Histidine metabolism in Escherichia coli O7 K1 str CE10
Subsystem of AGORA2 Escherichia coli O7 K1 str CE10, a genome-scale metabolic model of Escherichia coli O7 K1 str CE10, version 2.01. It holds 16 reactions and 13 genes.

- ATP + 5-Phospho-alpha-D-ribose 1-diphosphate => Diphosphate + 1-(5-Phosphoribosyl)-ATP in the cytosol. ATP phosphoribosyltransferase (EC 2.4.2.17), encoded by 1072459.4.2366_1.peg. MetaNetX MNXR68424.
- Water + 1-(5-Phosphoribosyl)-ATP => proton + Diphosphate + 1-(5-Phosphoribosyl)-AMP in the cytosol. phosphoribosyl-ATP pyrophosphatase (EC 3.6.1.31), encoded by 1072459.4.2373_5_4.peg. MetaNetX MNXR4426.
- Water + 1-(5-Phosphoribosyl)-AMP => 1-(5-Phosphoribosyl)-5-[(5-phosphoribosylamino)methylideneamino]imidazole-4-carboxamide in the cytosol. phosphoribosyl-AMP cyclohydrolase (EC 3.5.4.19), encoded by 1072459.4.2373_5_4.peg. MetaNetX MNXR4424.
- 1-(5-Phosphoribosyl)-5-[(5-phosphoribosylamino)methylideneamino]imidazole-4-carboxamide <=> 5-[(5-phospho-1-deoxyribulos-1-ylamino)methylideneamino]-1-(5-phosphoribosyl)imidazole-4-carboxamide in the cytosol. 1-(5-phosphoribosyl)-5-[(5-phosphoribosylamino)methylideneamino)imidazole-4-carboxamide isomerase (EC 5.3.1.16), encoded by 1072459.4.2371_6.peg. MetaNetX MNXR4439.
- L-glutamine + 5-[(5-phospho-1-deoxyribulos-1-ylamino)methylideneamino]-1-(5-phosphoribosyl)imidazole-4-carboxamide => 5-Amino-1-(5-Phospho-D-ribosyl)imidazole-4-carboxamide + D-erythro-1-(Imidazol-4-yl)glycerol 3-phosphate + L-glutamate + proton in the cytosol. Imidazole-glycerol-3-phosphate synthase (EC 2.4.2.-), encoded by 1072459.4.2370_7.peg. MetaNetX MNXR31741.
- D-erythro-1-(Imidazol-4-yl)glycerol 3-phosphate => Water + 3-(Imidazol-4-yl)-2-oxopropyl phosphate in the cytosol. imidazoleglycerol-phosphate dehydratase (EC 4.2.1.19), encoded by 1072459.4.2369_11_8.peg. MetaNetX MNXR3090.
- 2-Oxoglutarate + L-Histidinol phosphate <=> L-glutamate + 3-(Imidazol-4-yl)-2-oxopropyl phosphate in the cytosol. Histidinol-phosphate aminotransferase (EC 2.6.1.9), encoded by 1072459.4.2368_9.peg. MetaNetX MNXR31722.
- Water + L-Histidinol phosphate => L-Histidinol + hydrogenphosphate in the cytosol. histidinol-phosphatase (EC 3.1.3.15), encoded by 1072459.4.2369_11_8.peg. MetaNetX MNXR2969.
- Water + L-Histidinol + 2 Nicotinamide adenine dinucleotide => 3 proton + L-histidine + 2 Nicotinamide adenine dinucleotide - reduced in the cytosol. histidinol dehydrogenase (EC 1.1.1.23), encoded by 1072459.4.2367_15.peg. MetaNetX MNXR2968.
- L-histidine => Ammonium + Urocanate in the cytosol. Histidase (EC 4.3.1.3), encoded by CE10_RS03710. MetaNetX MNXR83116.
- Water + Urocanate => 4-Imidazolone-5-propanoate in the cytosol. Urocanase (EC 4.2.1.49), encoded by CE10_RS03685. KEGG R02914; MetaNetX MNXR105150.
- 4-Imidazolone-5-propanoate + Water => N-Formimidoyl-L-glutamate + proton in the cytosol. Imidazolonepropionase (EC 3.5.2.7), encoded by CE10_RS03700. Rhea 23663; KEGG R02288; MetaNetX MNXR100896.
- N-Formimidoyl-L-glutamate + Water + proton => Formamide + L-glutamate in the cytosol. formimidoylglutamase (EC 3.5.3.8), encoded by CE10_RS03705. MetaNetX MNXR33152.
- L-Histidinol + Nicotinamide adenine dinucleotide <=> proton + L-Histidinal + Nicotinamide adenine dinucleotide - reduced in the cytosol. L-histidinol:NAD+ oxidoreductase, encoded by CE10_RS12160. MetaNetX MNXR58251.
- Water + L-Histidinal + Nicotinamide adenine dinucleotide => 2 proton + L-histidine + Nicotinamide adenine dinucleotide - reduced in the cytosol. L-histidinal:NAD+ oxidoreductase, encoded by CE10_RS12160. MetaNetX MNXR59227.
- Water + Indole-3-acetamide => indole-3-acetate + Ammonium in the cytosol. iad[c] amidohydrolase (EC 3.5.1.4), encoded by CE10_RS01165. MetaNetX MNXR81679.

Genes: 1072459.4.2366_1.peg, CE10_RS03705, CE10_RS03710, 1072459.4.2367_15.peg, CE10_RS12160, 1072459.4.2369_11_8.peg, 1072459.4.2368_9.peg, 1072459.4.2370_7.peg, CE10_RS01165, CE10_RS03700, 1072459.4.2373_5_4.peg, 1072459.4.2371_6.peg, CE10_RS03685